Pathway: Microbial metabolism in diverse environments - Antiquaquibacter oligotrophicus (part 1 of 2)
KEGG pathway aog01120
Organism: Antiquaquibacter oligotrophicus (Prokaryotes > Bacteria > Actinomycetota > Antiquaquibacter)
Projected from a reference pathway through KEGG orthologs, so not all of it need apply to this organism.
Class: Pathway map

## Pentose phosphate pathway (Pentose phosphate cycle) (module M00004, complete in this genome)
1) beta-D-Glucose 6-phosphate <=> D-Glucono-1,5-lactone 6-phosphate. beta-D-Glucose 6-phosphate + NADP+ <=> D-Glucono-1,5-lactone 6-phosphate + NADPH + H+ (R02736, EC 1.1.1.363, 1.1.1.49). Catalysed by glucose-6-phosphate 1-dehydrogenase: zwf (LH407_00460), zwf (LH407_08090), LH407_12590. Alternatively: beta-D-Glucose 6-phosphate + NAD+ <=> D-Glucono-1,5-lactone 6-phosphate + NADH + H+ (R10907, EC 1.1.1.363). Catalysed by glucose-6-phosphate 1-dehydrogenase: zwf, LH407_12590.
2) D-Glucono-1,5-lactone 6-phosphate <=> 6-Phospho-D-gluconate. D-Glucono-1,5-lactone 6-phosphate + H2O <=> 6-Phospho-D-gluconate (R02035, EC 3.1.1.31). Catalysed by 6-phosphogluconolactonase: pgl (LH407_00450).
3) 6-Phospho-D-gluconate <=> D-Ribulose 5-phosphate. 6-Phospho-D-gluconate + NADP+ <=> D-Ribulose 5-phosphate + CO2 + NADPH + H+ (R01528, EC 1.1.1.44). Catalysed by 6-phosphogluconate dehydrogenase: gndA (LH407_03680), gnd (LH407_07335). Alternatively: 6-Phospho-D-gluconate + NAD+ <=> D-Ribulose 5-phosphate + CO2 + NADH + H+ (R10221, EC 1.1.1.343). Catalysed by 6-phosphogluconate dehydrogenase: gndA, gnd.
4) D-Ribulose 5-phosphate <=> D-Xylulose 5-phosphate (R01529, EC 5.1.3.1). Catalysed by ribulose-phosphate 3-epimerase: rpe (LH407_00245).
5) From the product of step 3: D-Ribulose 5-phosphate <=> D-Ribose 5-phosphate. D-Ribose 5-phosphate <=> D-Ribulose 5-phosphate (R01056, EC 5.3.1.6). Catalysed by ribose 5-phosphate isomerase B: LH407_12880.
6) D-Ribose 5-phosphate + D-Xylulose 5-phosphate <=> Sedoheptulose 7-phosphate + D-Glyceraldehyde 3-phosphate. Sedoheptulose 7-phosphate + D-Glyceraldehyde 3-phosphate <=> D-Ribose 5-phosphate + D-Xylulose 5-phosphate (R01641, EC 2.2.1.1). Catalysed by transketolase: tkt (LH407_00475).
7) Sedoheptulose 7-phosphate + D-Glyceraldehyde 3-phosphate <=> D-Erythrose 4-phosphate + D-Fructose 6-phosphate (R08575, EC 2.2.1.2). Catalysed by transaldolase: tal (LH407_00470).
8) D-Erythrose 4-phosphate + D-Xylulose 5-phosphate <=> D-Fructose 6-phosphate + D-Glyceraldehyde 3-phosphate. D-Fructose 6-phosphate + D-Glyceraldehyde 3-phosphate <=> D-Erythrose 4-phosphate + D-Xylulose 5-phosphate (R01067, EC 2.2.1.1). Catalysed by transketolase: tkt.
9) D-Fructose 6-phosphate <=> alpha-D-Glucose 6-phosphate. alpha-D-Glucose 6-phosphate <=> D-Fructose 6-phosphate (R13199, EC 5.3.1.9). Catalysed by glucose-6-phosphate isomerase: LH407_00465.
10) alpha-D-Glucose 6-phosphate <=> beta-D-Glucose 6-phosphate (R02739, EC 5.3.1.9). Catalysed by glucose-6-phosphate isomerase: LH407_00465.

## Methylcitrate cycle (module M00982, complete in this genome)
1) Oxaloacetate + Propanoyl-CoA <=> 2-Methylcitrate. 2-Methylcitrate + CoA <=> Propanoyl-CoA + Oxaloacetate + H2O (R00931, EC 2.3.3.5). Catalysed by 2-methylcitrate synthase: LH407_03905.
2) 2-Methylcitrate <=> 2-Methyl-trans-aconitate. Reaction R11263. No gene is listed for this step.
3) 2-Methyl-trans-aconitate <=> (Z)-But-2-ene-1,2,3-tricarboxylate. Reaction R11264. No gene is listed for this step.
Alternative to steps 2-3: 2-Methylcitrate <=> (Z)-But-2-ene-1,2,3-tricarboxylate. 2-Methylcitrate <=> (Z)-But-2-ene-1,2,3-tricarboxylate + H2O (R04424, EC 4.2.1.79). Catalysed by 2-methylcitrate dehydratase: LH407_03915.
4) (Z)-But-2-ene-1,2,3-tricarboxylate <=> (2S,3R)-3-Hydroxybutane-1,2,3-tricarboxylate. (2S,3R)-3-Hydroxybutane-1,2,3-tricarboxylate <=> (Z)-But-2-ene-1,2,3-tricarboxylate + H2O (R04425, EC 4.2.1.99). Catalysed by aconitate hydratase A / 2-methylisocitrate dehydratase: acnA (LH407_14095).
5) (2S,3R)-3-Hydroxybutane-1,2,3-tricarboxylate <=> Succinate. (2S,3R)-3-Hydroxybutane-1,2,3-tricarboxylate <=> Pyruvate + Succinate (R00409, EC 4.1.3.30). Catalysed by methylisocitrate lyase: prpB (LH407_03910).
6) Succinate <=> Fumarate. Quinone + Succinate <=> Hydroquinone + Fumarate (R02164, EC 1.3.5.1). Catalysed by succinate dehydrogenase flavoprotein subunit: sdhA (LH407_10305); succinate dehydrogenase iron-sulfur subunit: LH407_10300; succinate dehydrogenase cytochrome b subunit: sdhC (LH407_10315); succinate dehydrogenase membrane anchor subunit: LH407_10310.
7) Fumarate <=> (S)-Malate. (S)-Malate <=> Fumarate + H2O (R01082, EC 4.2.1.2). Catalysed by fumarate hydratase, class II: LH407_03390.
8) (S)-Malate <=> Oxaloacetate. (S)-Malate + Quinone <=> Oxaloacetate + Hydroquinone (R00361, EC 1.1.5.4). Catalysed by malate dehydrogenase (quinone): LH407_09900.

## Phosphate acetyltransferase-acetate kinase pathway, acetyl-CoA => acetate (module M00579, complete in this genome)
1) Acetyl-CoA <=> Acetyl phosphate. Acetyl-CoA + Orthophosphate <=> CoA + Acetyl phosphate (R00230, EC 2.3.1.8). Catalysed by phosphate acetyltransferase: pta (LH407_09730).
2) Acetyl phosphate <=> Acetate. ATP + Acetate <=> ADP + Acetyl phosphate (R00315, EC 2.7.2.1). Catalysed by acetate kinase: LH407_09735.

## Reductive pentose phosphate cycle (Calvin cycle) (module M00165, partly present)
1) CO2 + D-Ribulose 1,5-bisphosphate <=> 3-Phospho-D-glycerate. Reaction R00024. No gene is listed for this step.
2) 3-Phospho-D-glycerate <=> 3-Phospho-D-glyceroyl phosphate. ATP + 3-Phospho-D-glycerate <=> ADP + 3-Phospho-D-glyceroyl phosphate (R01512, EC 2.7.2.3). Catalysed by phosphoglycerate kinase: LH407_00430.
3) 3-Phospho-D-glyceroyl phosphate <=> D-Glyceraldehyde 3-phosphate. D-Glyceraldehyde 3-phosphate + Orthophosphate + NAD+ <=> 3-Phospho-D-glyceroyl phosphate + NADH + H+ (R01061, EC 1.2.1.12). Catalysed by glyceraldehyde 3-phosphate dehydrogenase (phosphorylating): gap (LH407_00425).
4) D-Glyceraldehyde 3-phosphate <=> Glycerone phosphate (R01015, EC 5.3.1.1). Catalysed by triosephosphate isomerase (TIM): tpiA (LH407_00435).
5) D-Glyceraldehyde 3-phosphate + Glycerone phosphate <=> D-Fructose 1,6-bisphosphate. D-Fructose 1,6-bisphosphate <=> Glycerone phosphate + D-Glyceraldehyde 3-phosphate (R01068, EC 4.1.2.13). Catalysed by fructose-bisphosphate aldolase, class II: fbaA (LH407_03345).
6) D-Fructose 1,6-bisphosphate <=> D-Fructose 6-phosphate. Reaction R00762. No gene is listed for this step.
7) D-Fructose 6-phosphate + D-Glyceraldehyde 3-phosphate <=> D-Erythrose 4-phosphate + D-Xylulose 5-phosphate. Reaction R01067 (tkt), as in step 8 of module M00004.
8) D-Erythrose 4-phosphate + Glycerone phosphate <=> Sedoheptulose 1,7-bisphosphate. Sedoheptulose 1,7-bisphosphate <=> Glycerone phosphate + D-Erythrose 4-phosphate (R01829, EC 4.1.2.13). Catalysed by fructose-bisphosphate aldolase, class II: fbaA.
9) From the product of step 7: D-Erythrose 4-phosphate + D-Fructose 6-phosphate <=> Sedoheptulose 7-phosphate + D-Glyceraldehyde 3-phosphate. Reaction R08575 (tal), as in step 7 of module M00004.
10) From the product of step 8: Sedoheptulose 1,7-bisphosphate <=> Sedoheptulose 7-phosphate. Reaction R01845. No gene is listed for this step.
11) Sedoheptulose 7-phosphate + D-Glyceraldehyde 3-phosphate <=> D-Ribose 5-phosphate + D-Xylulose 5-phosphate. Reaction R01641 (tkt), as in step 6 of module M00004.
12) D-Ribose 5-phosphate <=> D-Ribulose 5-phosphate. Reaction R01056 (LH407_12880), as in step 5 of module M00004.
13) From the product of step 11: D-Xylulose 5-phosphate <=> D-Ribulose 5-phosphate. Reaction R01529 (rpe), as in step 4 of module M00004.
14) D-Ribulose 5-phosphate <=> D-Ribulose 1,5-bisphosphate. Reaction R01523. No gene is listed for this step.

## F420 biosynthesis, archaea (module M00378, partly present)
1) 5-Amino-6-(1-D-ribitylamino)uracil <=> 5-Amino-5-(4-hydroxybenzyl)-6-(D-ribitylimino)-5,6-dihydrouracil. 5-Amino-6-(1-D-ribitylamino)uracil + L-Tyrosine + S-Adenosyl-L-methionine <=> 5-Amino-5-(4-hydroxybenzyl)-6-(D-ribitylimino)-5,6-dihydrouracil + Iminoglycine + L-Methionine + 5'-Deoxyadenosine (R12161, EC 2.5.1.147). Catalysed by FO synthase: cofG (LH407_06225).
2) 5-Amino-5-(4-hydroxybenzyl)-6-(D-ribitylimino)-5,6-dihydrouracil <=> 7,8-Didemethyl-8-hydroxy-5-deazariboflavin. 5-Amino-5-(4-hydroxybenzyl)-6-(D-ribitylimino)-5,6-dihydrouracil + S-Adenosyl-L-methionine <=> 7,8-Didemethyl-8-hydroxy-5-deazariboflavin + Ammonia + L-Methionine + 5'-Deoxyadenosine (R12162, EC 4.3.1.32). Catalysed by FO synthase: cofG.
3) New starting compound: (2S)-2-Phospholactate <=> (2S)-Lactyl-2-diphospho-5'-guanosine. (2S)-2-Phospholactate + GTP <=> (2S)-Lactyl-2-diphospho-5'-guanosine + Diphosphate (R09397, EC 2.7.7.68). Catalysed by 2-phospho-L-lactate/phosphoenolpyruvate guanylyltransferase: cofC (LH407_11855).
4) (2S)-Lactyl-2-diphospho-5'-guanosine + 7,8-Didemethyl-8-hydroxy-5-deazariboflavin <=> Coenzyme F420-0. 7,8-Didemethyl-8-hydroxy-5-deazariboflavin + (2S)-Lactyl-2-diphospho-5'-guanosine <=> Coenzyme F420-0 + GMP (R09398, EC 2.7.8.28). Catalysed by LPPG:FO 2-phospho-L-lactate transferase: cofD (LH407_07465).
5) Coenzyme F420-0 <=> Coenzyme F420-1. Coenzyme F420-0 + GTP + L-Glutamate <=> Coenzyme F420-1 + GDP + Orthophosphate (R09399, EC 6.3.2.31). Catalysed by dehydro coenzyme F420 reductase / coenzyme F420-0:L-glutamate ligase / coenzyme F420-1:gamma-L-glutamate ligase: LH407_11845.
6) Coenzyme F420-1 <=> Coenzyme F420. Coenzyme F420-1 + GTP + L-Glutamate <=> Coenzyme F420 + GDP + Orthophosphate (R09400, EC 6.3.2.34). Catalysed by dehydro coenzyme F420 reductase / coenzyme F420-0:L-glutamate ligase / coenzyme F420-1:gamma-L-glutamate ligase: LH407_11845.

## Semi-phosphorylative Entner-Doudoroff pathway, gluconate => glycerate-3P (module M00308, partly present)
1) D-Gluconic acid <=> 2-Dehydro-3-deoxy-D-gluconate. Reaction R01538. No gene is listed for this step.
2) 2-Dehydro-3-deoxy-D-gluconate <=> 2-Dehydro-3-deoxy-6-phospho-D-gluconate. ATP + 2-Dehydro-3-deoxy-D-gluconate <=> ADP + 2-Dehydro-3-deoxy-6-phospho-D-gluconate (R01541, EC 2.7.1.45). Catalysed by 2-dehydro-3-deoxygluconokinase: LH407_04240.
3) 2-Dehydro-3-deoxy-6-phospho-D-gluconate <=> D-Glyceraldehyde 3-phosphate + Pyruvate (R05605, EC 4.1.2.14). Catalysed by 2-dehydro-3-deoxyphosphogluconate aldolase / (4S)-4-hydroxy-2-oxoglutarate aldolase: eda (LH407_04235).
4) D-Glyceraldehyde 3-phosphate <=> 3-Phospho-D-glyceroyl phosphate. Reaction R01061 (gap), as in step 3 of module M00165.
5) 3-Phospho-D-glyceroyl phosphate <=> 3-Phospho-D-glycerate. Reaction R01512 (LH407_00430), as in step 2 of module M00165.

## Further reactions
Acetyl-CoA <=> Malonyl-CoA. ATP + Acetyl-CoA + HCO3- <=> ADP + Orthophosphate + Malonyl-CoA (R00742, EC 6.4.1.2). Catalysed by acetyl-CoA/propionyl-CoA/long-chain acyl-CoA carboxylase, biotin carboxylase, biotin carboxyl carrier protein: LH407_10460.
3-Hydroxypropionyl-CoA <=> Propenoyl-CoA. 3-Hydroxypropionyl-CoA <=> Propenoyl-CoA + H2O (R03045, EC 4.2.1.17). Catalysed by enoyl-CoA hydratase: LH407_11695.
Propanoyl-CoA <=> (S)-Methylmalonyl-CoA. ATP + Propanoyl-CoA + HCO3- <=> ADP + Orthophosphate + (S)-Methylmalonyl-CoA (R01859, EC 6.4.1.3). Catalysed by acetyl-CoA/propionyl-CoA/long-chain acyl-CoA carboxylase, biotin carboxylase, biotin carboxyl carrier protein: LH407_10460; propionyl-CoA/long-chain acyl-CoA carboxylase carboxyl transferase subunit: LH407_10495.
Crotonoyl-CoA <=> (S)-3-Hydroxybutanoyl-CoA. (S)-3-Hydroxybutanoyl-CoA <=> Crotonoyl-CoA + H2O (R03026, EC 4.2.1.17). Catalysed by enoyl-CoA hydratase: LH407_11695.
Acetoacetyl-CoA <=> Acetyl-CoA. 2 Acetyl-CoA <=> CoA + Acetoacetyl-CoA (R00238, EC 2.3.1.16). Catalysed by acetyl-CoA acyltransferase: LH407_14110.
Catechol <=> 2-Hydroxymuconate semialdehyde. Catechol + Oxygen <=> 2-Hydroxymuconate semialdehyde (R00816, EC 1.13.11.2). Catalysed by catechol 2,3-dioxygenase: LH407_06555.
4-Methylcatechol <=> 2-Hydroxy-5-methyl-cis,cis-muconic semialdehyde. 4-Methylcatechol + Oxygen <=> 2-Hydroxy-5-methyl-cis,cis-muconic semialdehyde (R05295, EC 1.13.11.2). Catalysed by catechol 2,3-dioxygenase: LH407_06555.
Phosphoenolpyruvate <=> Oxaloacetate. Orthophosphate + Oxaloacetate <=> H2O + Phosphoenolpyruvate + CO2 (R00345, EC 4.1.1.31). Catalysed by phosphoenolpyruvate carboxylase: LH407_01155.
Succinate <=> Succinyl-CoA. ATP + Succinate + CoA <=> ADP + Orthophosphate + Succinyl-CoA (R00405, EC 6.2.1.5). Catalysed by succinyl-CoA synthetase alpha subunit: sucD (LH407_05170); succinyl-CoA synthetase beta subunit: sucC (LH407_05175).
2-Oxoglutarate <=> Isocitrate. Isocitrate + NADP+ <=> 2-Oxoglutarate + CO2 + NADPH + H+ (R00267, EC 1.1.1.42). Catalysed by isocitrate dehydrogenase: LH407_05105.
Isocitrate <=> cis-Aconitate. Isocitrate <=> cis-Aconitate + H2O (R01900, EC 4.2.1.3). Catalysed by aconitate hydratase A / 2-methylisocitrate dehydratase: acnA.
cis-Aconitate <=> Citrate. Citrate <=> cis-Aconitate + H2O (R01325, EC 4.2.1.3). Catalysed by aconitate hydratase A / 2-methylisocitrate dehydratase: acnA.
Oxaloacetate + Acetyl-CoA <=> Citrate. Citrate + CoA <=> Acetyl-CoA + H2O + Oxaloacetate (R00351, EC 2.3.3.1, 2.3.3.5). Catalysed by citrate synthase: LH407_03130; 2-methylcitrate synthase: LH407_03905.
Isocitrate <=> Oxalosuccinate. Isocitrate + NADP+ <=> Oxalosuccinate + NADPH + H+ (R01899, EC 1.1.1.42). Catalysed by isocitrate dehydrogenase: LH407_05105.
Oxalosuccinate <=> 2-Oxoglutarate. Oxalosuccinate <=> 2-Oxoglutarate + CO2 (R00268, EC 1.1.1.42). Catalysed by isocitrate dehydrogenase: LH407_05105.
2-Oxoglutarate <=> L-Glutamate. L-Glutamate + NADP+ + H2O <=> 2-Oxoglutarate + Ammonia + NADPH + H+ (R00248, EC 1.4.1.13). Catalysed by glutamate synthase (NADPH) large chain: gltB (LH407_00310); glutamate synthase (NADPH) small chain: LH407_00315.
5-Aminopentanoate <=> 5-Oxopentanoate. 5-Aminopentanoate + 2-Oxoglutarate <=> 5-Oxopentanoate + L-Glutamate (R02274, EC 2.6.1.48). Catalysed by 4-aminobutyrate aminotransferase / (S)-3-amino-2-methylpropionate transaminase / 5-aminovalerate transaminase: gabT (LH407_02165).
5-Oxopentanoate <=> Glutarate. 5-Oxopentanoate + NAD+ + H2O <=> Glutarate + NADH + H+ (R02401, EC 1.2.1.20). Catalysed by succinate-semialdehyde dehydrogenase / glutarate-semialdehyde dehydrogenase: LH407_03050, LH407_08450, LH407_10205.
Glutaryl-CoA <=> Crotonoyl-CoA. Glutaryl-CoA + Electron-transferring flavoprotein <=> Crotonoyl-CoA + Reduced electron-transferring flavoprotein + CO2 (R02488, EC 1.3.8.6). Catalysed by glutaryl-CoA dehydrogenase: LH407_10725.
Glycine <=> L-Serine. 5,10-Methylenetetrahydrofolate + Glycine + H2O <=> Tetrahydrofolate + L-Serine (R00945, EC 2.1.2.1). Catalysed by glycine hydroxymethyltransferase: LH407_05050.
D-Glycerate <=> 2-Phospho-D-glycerate. D-Glycerate + ATP <=> 2-Phospho-D-glycerate + ADP (R08572, EC 2.7.1.165). Catalysed by glycerate 2-kinase: LH407_08460.
2-Phospho-D-glycerate <=> Phosphoenolpyruvate. 2-Phospho-D-glycerate <=> Phosphoenolpyruvate + H2O (R00658, EC 4.2.1.11). Catalysed by enolase 1/2/3: eno (LH407_03560).
trans-Cinnamate <=> cis-3-(3-Carboxyethenyl)-3,5-cyclohexadiene-1,2-diol. trans-Cinnamate + Oxygen + NADH + H+ <=> cis-3-(3-Carboxyethenyl)-3,5-cyclohexadiene-1,2-diol + NAD+ (R06783, EC 1.14.12.19). Catalysed by 3-phenylpropionate/trans-cinnamate dioxygenase ferredoxin component: LH407_00500.
5-Carboxy-2-pentenoyl-CoA <=> (3S)-3-Hydroxyadipyl-CoA. 5-Carboxy-2-pentenoyl-CoA + H2O <=> (3S)-3-Hydroxyadipyl-CoA (R06942, EC 4.2.1.17). Catalysed by enoyl-CoA hydratase: LH407_11695.
3-Oxoadipyl-CoA <=> Succinyl-CoA. Succinyl-CoA + Acetyl-CoA <=> CoA + 3-Oxoadipyl-CoA (R00829, EC 2.3.1.16). Catalysed by acetyl-CoA acyltransferase: LH407_14110.
Acetate <=> Acetyl-CoA. ATP + Acetate + CoA <=> AMP + Diphosphate + Acetyl-CoA (R00235, EC 6.2.1.1). Catalysed by acetyl-CoA synthetase: acs (LH407_06705), acs (LH407_09980).
10-Formyltetrahydrofolate <=> 5,10-Methenyltetrahydrofolate. 5,10-Methenyltetrahydrofolate + H2O <=> 10-Formyltetrahydrofolate + H+ (R01655, EC 3.5.4.9). Catalysed by methylenetetrahydrofolate dehydrogenase (NADP+) / methenyltetrahydrofolate cyclohydrolase: LH407_05045.
5,10-Methenyltetrahydrofolate <=> 5,10-Methylenetetrahydrofolate. 5,10-Methylenetetrahydrofolate + NADP+ <=> 5,10-Methenyltetrahydrofolate + NADPH (R01220, EC 1.5.1.5). Catalysed by methylenetetrahydrofolate dehydrogenase (NADP+) / methenyltetrahydrofolate cyclohydrolase: LH407_05045.
5,10-Methylenetetrahydrofolate <=> 5-Methyltetrahydrofolate. 5-Methyltetrahydrofolate + NAD+ <=> 5,10-Methylenetetrahydrofolate + NADH + H+ (R07168, EC 1.5.1.54). Catalysed by methylenetetrahydrofolate reductase (NADH): LH407_01625.
L-Aspartate <=> 4-Phospho-L-aspartate. ATP + L-Aspartate <=> ADP + 4-Phospho-L-aspartate (R00480, EC 2.7.2.4). Catalysed by aspartate kinase: LH407_09755.
4-Phospho-L-aspartate <=> L-Aspartate 4-semialdehyde. L-Aspartate 4-semialdehyde + Orthophosphate + NADP+ <=> 4-Phospho-L-aspartate + NADPH + H+ (R02291, EC 1.2.1.11). Catalysed by aspartate-semialdehyde dehydrogenase: LH407_09760.
Ascorbate <=> L-Ascorbate 6-phosphate. Protein N(pi)-phospho-L-histidine + Ascorbate <=> Protein histidine + L-Ascorbate 6-phosphate (R07671, EC 2.7.1.194). Catalysed by ascorbate PTS system EIIA or EIIAB component: LH407_10425; ascorbate PTS system EIIB component: LH407_10430.
L-Ribulose 5-phosphate <=> D-Xylulose 5-phosphate (R05850, EC 5.1.3.4). Catalysed by L-ribulose-5-phosphate 4-epimerase: LH407_09580, LH407_09600.
3-Oxopropanoate <=> Acetyl-CoA. 3-Oxopropanoate + CoA + NAD+ <=> Acetyl-CoA + CO2 + NADH + H+ (R00705, EC 1.2.1.18, 1.2.1.27). Catalysed by malonate-semialdehyde dehydrogenase (acetylating) / methylmalonate-semialdehyde dehydrogenase: LH407_03330.
3-Oxopropanoate <=> Acetyl-CoA. 3-Oxopropanoate + CoA + NADP+ <=> Acetyl-CoA + CO2 + NADPH + H+ (R00706, EC 1.2.1.18). Catalysed by malonate-semialdehyde dehydrogenase (acetylating) / methylmalonate-semialdehyde dehydrogenase: LH407_03330.
D-Fructose 6-phosphate <=> D-Fructose 1,6-bisphosphate. ATP + D-Fructose 6-phosphate <=> ADP + D-Fructose 1,6-bisphosphate (R00756, EC 2.7.1.11). Catalysed by ATP-dependent phosphofructokinase / diphosphate-dependent phosphofructokinase: LH407_07930.
Acetaldehyde <=> Acetate. Acetaldehyde + NAD+ + H2O <=> Acetate + NADH + H+ (R00710, EC 1.2.1.3). Catalysed by aldehyde dehydrogenase (NAD+): LH407_02035.
Glycolate <=> Glyoxylate. Glycolate + Oxygen <=> Glyoxylate + Hydrogen peroxide (R00475, EC 1.1.3.15). Catalysed by glycolate dehydrogenase FAD-linked subunit: LH407_01880.
Glycolate <=> Glyoxylate. Glycolate + Acceptor <=> Glyoxylate + Reduced acceptor (R00476, EC 1.1.99.14). Catalysed by glycolate dehydrogenase FAD-linked subunit: LH407_01880.
Pyruvate <=> Phosphoenolpyruvate. ATP + Pyruvate <=> ADP + Phosphoenolpyruvate (R00200, EC 2.7.1.40). Catalysed by pyruvate kinase: pyk (LH407_00320).
Phosphoenolpyruvate <=> Enolpyruvoyl-2-diphospho-5'-guanosine. Phosphoenolpyruvate + GTP <=> Enolpyruvoyl-2-diphospho-5'-guanosine + Diphosphate (R12646, EC 2.7.7.105). Catalysed by 2-phospho-L-lactate/phosphoenolpyruvate guanylyltransferase: cofC.
Enolpyruvoyl-2-diphospho-5'-guanosine + 7,8-Didemethyl-8-hydroxy-5-deazariboflavin <=> Dehydro coenzyme F420-0. Enolpyruvoyl-2-diphospho-5'-guanosine + 7,8-Didemethyl-8-hydroxy-5-deazariboflavin <=> GMP + Dehydro coenzyme F420-0 (R12648, EC 2.7.8.28). Catalysed by LPPG:FO 2-phospho-L-lactate transferase: cofD.
Dehydro coenzyme F420-0 <=> Coenzyme F420-0. Coenzyme F420-0 + FMN <=> Dehydro coenzyme F420-0 + Reduced FMN (R12720, EC 1.3.8.17). Catalysed by dehydro coenzyme F420 reductase / coenzyme F420-0:L-glutamate ligase / coenzyme F420-1:gamma-L-glutamate ligase: LH407_11845.
Pyruvate <=> Acetyl-CoA. Pyruvate + CoA + NAD+ <=> Acetyl-CoA + CO2 + NADH + H+ (R00209, EC 1.2.1.104). Catalysed by pyruvate dehydrogenase E1 component: aceE (LH407_13775); dihydrolipoyl dehydrogenase: lpdA (LH407_13985); pyruvate dehydrogenase E2 component (dihydrolipoyllysine-residue acetyltransferase): sucB (LH407_13980).
Succinate semialdehyde <=> Succinate. Succinate semialdehyde + NAD+ + H2O <=> Succinate + NADH + H+ (R00713, EC 1.2.1.16). Catalysed by succinate-semialdehyde dehydrogenase / glutarate-semialdehyde dehydrogenase: LH407_03050, LH407_08450, LH407_10205.
